Pyruvate metabolism in Model Exported from COBRA Toolbox
Subsystem of Lreu_ra_te (Lactobacillus_reuteri_MM41A_GEM), a genome-scale metabolic model of Model Exported from COBRA Toolbox. It holds 5 reactions and 8 genes.
The model file names no subsystems; reactions are grouped by the subsystem or pathway that their identifiers have in BiGG, VMH, KEGG or MetaCyc, so a group may be only a fragment of its pathway.

1. acetate kinase, EC 2.7.2.1, 2.7.2.15
   ATP(4-) + Acetate ⇌ ADP + Acetyl phosphate  (cytosol)
   Genes: MBLCLPDI_00611 or MBLCLPDI_01889 or MBLCLPDI_00611 or MBLCLPDI_01889 or MBLCLPDI_00611 or MBLCLPDI_01889
   Note: Included by getModelFromHomology

2. phosphotransacetylase, EC 2.3.1.8
   Acetyl-CoA + phosphate ⇌ CoA + Acetyl phosphate  (cytosol)
   Genes: MBLCLPDI_00439
   Note: Included by getModelFromHomology

3. alcohol dehydrogenase ethanol NAD, EC 1.1.1.1, 1.1.1.71
   NAD+ + Ethanol ⇌ H+ + NADH + Acetaldehyde  (cytosol)
   Genes: MBLCLPDI_01747 or MBLCLPDI_01747 or MBLCLPDI_00350
   Note: Included by getModelFromHomology

4. acetaldehyde dehydrogenase acetylating, EC 1.2.1.10
   NAD+ + CoA + Acetaldehyde ⇌ H+ + NADH + Acetyl-CoA  (cytosol)
   Genes: MBLCLPDI_00350 or MBLCLPDI_00350
   Note: Included by getModelFromHomology

5. D lactate dehydrogenase, EC 1.1.1.28
   NAD+ + D-Lactate ⇌ H+ + NADH + pyruvate  (cytosol)
   Genes: MBLCLPDI_00768 or MBLCLPDI_01787 or MBLCLPDI_01848
   Note: Included by getModelFromHomology